Transport in Lactobacillus jensenii
Subsystem of Lactobacillus jensenii strain TL2937 (Tjmoutinho/Lactobacillus), a genome-scale metabolic model of Lactobacillus jensenii. It holds 92 reactions and 54 genes.
The model file names no subsystems; reactions are grouped by the subsystem or pathway that their identifiers have in BiGG, VMH, KEGG or MetaCyc, so a group may be only a fragment of its pathway.

- H2O [cytosol] + ATP [cytosol] + L-methionine R-oxide [extracellular] → ADP [cytosol] + Phosphate [cytosol] + H+ [cytosol] + L-methionine R-oxide [cytosol]. L-methionine R-oxide transport via ABC system, encoded by 109790_._30_._peg_._88 and 109790_._30_._peg_._90.
- H2O [cytosol] + ATP [cytosol] + Pb [cytosol] → ADP [cytosol] + Phosphate [cytosol] + H+ [cytosol] + Pb [extracellular]. Lead (Pb+2) ABC transporter, encoded by 109790_._30_._peg_._474.
- Glycine [extracellular] + H+ [extracellular] ⇌ Glycine [cytosol] + H+ [cytosol]. glycine transport in/out via proton symport (EC 2.A.3.1.-), encoded by 109790_._30_._peg_._350.
- H2O [cytosol] + ATP [cytosol] + L-alanylglycine [extracellular] → ADP [cytosol] + Phosphate [cytosol] + H+ [cytosol] + L-alanylglycine [cytosol]. oligopeptide-transporting ATPase (EC 3.6.3.23, 3.A.1.5.-), encoded by 109790_._30_._peg_._1336 or 109790_._30_._peg_._1334 or 109790_._30_._peg_._1337 or (109790_._30_._peg_._1331 or 109790_._30_._peg_._1332).
- H2O [cytosol] + ATP [cytosol] + ala-L-Thr-L [extracellular] → ADP [cytosol] + Phosphate [cytosol] + H+ [cytosol] + ala-L-Thr-L [cytosol]. Dipeptide transport via ABC system (ala-thr) (EC 3.A.1.5.-), encoded by 109790_._30_._peg_._1336 or 109790_._30_._peg_._1334 or 109790_._30_._peg_._1337 or (109790_._30_._peg_._1331 or 109790_._30_._peg_._1332).
- PPi [cytosol] + H+ [cytosol] → PPi [extracellular] + H+ [extracellular]. phosphate ABC transporter permease protein, encoded by 109790_._30_._peg_._1408.
- H2O [cytosol] + ATP [cytosol] + ala-L-glu-L [extracellular] → ADP [cytosol] + Phosphate [cytosol] + H+ [cytosol] + ala-L-glu-L [cytosol]. Dipeptide transport via ABC system (ala-glu) (EC 3.A.1.5.-), encoded by 109790_._30_._peg_._1336 or 109790_._30_._peg_._1334 or 109790_._30_._peg_._1337 or (109790_._30_._peg_._1331 or 109790_._30_._peg_._1332).
- Phosphoenolpyruvate [cytosol] + Salicin [extracellular] ⇌ Pyruvate [cytosol] + Salicin-6P [cytosol]. salicin transport via PEP:Pyr PTS, encoded by 109790_._30_._peg_._126 and 109790_._30_._peg_._1650 and 109790_._30_._peg_._1650 and 109790_._30_._peg_._1650.
- Phosphoenolpyruvate [cytosol] + GLUM [extracellular] ⇌ Pyruvate [cytosol] + D-Glucosamine phosphate [cytosol]. D-glucosamine transport via PEP:Pyr PTS, encoded by 109790_._30_._peg_._126.
- Phosphoenolpyruvate [cytosol] + D-Fructose [extracellular] ⇌ Pyruvate [cytosol] + D-fructose-1-phosphate [cytosol]. D-fructose transport via PEP:Pyr PTS, encoded by 109790_._30_._peg_._126 and 109790_._30_._peg_._246 and 109790_._30_._peg_._246 and 109790_._30_._peg_._246.
- Phosphoenolpyruvate [cytosol] + D-Mannitol [extracellular] ⇌ Pyruvate [cytosol] + D-mannitol-1-phosphate [cytosol]. mannitol transport via PEP:Pyr PTS, encoded by 109790_._30_._peg_._126.
- Phosphoenolpyruvate [cytosol] + Maltose [extracellular] ⇌ Pyruvate [cytosol] + maltose-6-phosphate [cytosol]. maltose transport via PEP:Pyr PTS, encoded by 109790_._30_._peg_._126.
- Phosphoenolpyruvate [cytosol] + Sucrose [extracellular] ⇌ Pyruvate [cytosol] + 6-Phosphosucrose [cytosol]. sucrose transport via PEP:Pyr PTS, encoded by (109790_._30_._peg_._1306 or 109790_._30_._peg_._1307 or 109790_._30_._peg_._1549) and (109790_._30_._peg_._1306 or 109790_._30_._peg_._1307 or 109790_._30_._peg_._1549) and 109790_._30_._peg_._126.
- Phosphoenolpyruvate [cytosol] + Dulcose [extracellular] ⇌ Pyruvate [cytosol] + Galactitol 1-phosphate [cytosol]. Galactitol transport via PEP:Pyr PTS, encoded by 109790_._30_._peg_._126 and 109790_._30_._peg_._173 and 109790_._30_._peg_._174.
- Phosphoenolpyruvate [cytosol] + N-Acetyl-D-glucosamine [extracellular] ⇌ Pyruvate [cytosol] + N-Acetyl-D-glucosamine 6-phosphate [cytosol]. N-Acetyl-D-glucosamine transport via PEP:Pyr PTS, encoded by 109790_._30_._peg_._126.
- Phosphoenolpyruvate [cytosol] + Ursin [extracellular] ⇌ Pyruvate [cytosol] + Arbutin-6P [cytosol]. arbutin transport via PEP:Pyr PTS, encoded by 109790_._30_._peg_._126 and 109790_._30_._peg_._1650 and 109790_._30_._peg_._1650 and 109790_._30_._peg_._1650.
- Phosphoenolpyruvate [cytosol] + LACT [extracellular] ⇌ Pyruvate [cytosol] + Lactose-6-phosphate [cytosol]. Lactose transport via PEP:Pyr PTS, encoded by 109790_._30_._peg_._146 or 109790_._30_._peg_._144 or 109790_._30_._peg_._146.
- Phosphoenolpyruvate [cytosol] + Sorbitol [extracellular] ⇌ Pyruvate [cytosol] + Sorbitol 6-phosphate [cytosol]. D-sorbitol transport via PEP:Pyr PTS, encoded by 109790_._30_._peg_._126.
- Phosphoenolpyruvate [cytosol] + D-Mannose [extracellular] ⇌ Pyruvate [cytosol] + D-mannose-6-phosphate [cytosol]. D-mannose transport via PEP:Pyr PTS, encoded by 109790_._30_._peg_._348 or (109790_._30_._peg_._126 and 109790_._30_._peg_._346 and 109790_._30_._peg_._346 and 109790_._30_._peg_._347).
- D-Glucose [extracellular] + Phosphoenolpyruvate [cytosol] ⇌ Pyruvate [cytosol] + D-glucose-6-phosphate [cytosol]. D-glucose transport via PEP:Pyr PTS, encoded by 109790_._30_._peg_._126.
- Phosphoenolpyruvate [cytosol] + TRHL [extracellular] ⇌ Pyruvate [cytosol] + Trehalose 6-phosphate [cytosol]. trehalose transport via PEP:Pyr PTS, encoded by 109790_._30_._peg_._126.
- Phosphoenolpyruvate [cytosol] + CELB [extracellular] ⇌ Pyruvate [cytosol] + cellobiose 6-phoshate [cytosol]. cellobiose transport via PEP:Pyr PTS, encoded by 109790_._30_._peg_._1393 or 109790_._30_._peg_._147 or 109790_._30_._peg_._406 or 109790_._30_._peg_._612.
- H2O [cytosol] + ATP [cytosol] + Cd2+ [cytosol] → ADP [cytosol] + Phosphate [cytosol] + H+ [cytosol] + Cd2+ [extracellular]. Cadmium-translocating P-type ATPase (EC 3.6.3.3, 3.6.3.46, 3.A.3.-.-), encoded by 109790_._30_._peg_._474.
- H2O [cytosol] + ATP [cytosol] + Glycerol-3-phosphate [extracellular] → ADP [cytosol] + Phosphate [cytosol] + H+ [cytosol] + Glycerol-3-phosphate [cytosol]. ATP phosphohydrolase (glycerol-3-phosphate-importing) (EC 3.6.3.20, 7.6.2.j), encoded by 109790_._30_._peg_._1079 or 109790_._30_._peg_._1077.
- H2O [cytosol] → H2O [extracellular]. H2Ot5, no gene assigned.
- L-Glutamate [extracellular] + Na+ [extracellular] ⇌ L-Glutamate [cytosol] + Na+ [cytosol]. Na+/glutamate symport, encoded by 109790_._30_._peg_._285.
- H2O [cytosol] + ATP [cytosol] + Cys-Gly [extracellular] → ADP [cytosol] + Phosphate [cytosol] + H+ [cytosol] + Cys-Gly [cytosol]. oligopeptide-transporting ATPase (EC 3.6.3.23, 3.A.1.5.-), encoded by 109790_._30_._peg_._1336 or 109790_._30_._peg_._1334 or 109790_._30_._peg_._1337 or (109790_._30_._peg_._1331 or 109790_._30_._peg_._1332).
- NH3 [extracellular] ⇌ NH3 [cytosol]. Ammonia transport via diffusion, encoded by 109790_._30_._peg_._1616.
- L-Arginine [extracellular] + Ornithine [cytosol] ⇌ L-Arginine [cytosol] + Ornithine [extracellular]. arginine/ornithine antiporter, encoded by 109790_._30_._peg_._1028 or 109790_._30_._peg_._1487 or 109790_._30_._peg_._227 or 109790_._30_._peg_._228.
- H2O [cytosol] + ATP [cytosol] + Gly-Met [extracellular] → ADP [cytosol] + Phosphate [cytosol] + H+ [cytosol] + Gly-Met [cytosol]. oligopeptide-transporting ATPase (EC 3.6.3.23, 3.A.1.5.-), encoded by 109790_._30_._peg_._1336 or 109790_._30_._peg_._1334 or 109790_._30_._peg_._1337 or (109790_._30_._peg_._1331 or 109790_._30_._peg_._1332).
- H2O [cytosol] + ATP [cytosol] + Phosphate [extracellular] ⇌ ADP [cytosol] + 2 Phosphate [cytosol] + H+ [cytosol]. phosphate-transporting ATPase (EC 3.6.3.27, 3.A.1.7.-, 7.3.2.1), encoded by 109790_._30_._peg_._279 and 109790_._30_._peg_._280 and 109790_._30_._peg_._281 and 109790_._30_._peg_._282.
- H2O [cytosol] + ATP [cytosol] + L-Methionine [extracellular] → ADP [cytosol] + Phosphate [cytosol] + L-Methionine [cytosol] + H+ [cytosol]. nonpolar-amino-acid-transporting ATPase (EC 3.6.3.22), encoded by 109790_._30_._peg_._88 and 109790_._30_._peg_._90.
- H2O [cytosol] + ATP [cytosol] + Zn2+ [extracellular] → ADP [cytosol] + Phosphate [cytosol] + Zn2+ [cytosol] + H+ [cytosol]. zinc transport via ABC system (EC 3.A.1.15.-, 7.2.2.s), encoded by 109790_._30_._peg_._244.
- H2O [cytosol] + ATP [cytosol] + ala-L-asp-L [extracellular] → ADP [cytosol] + Phosphate [cytosol] + H+ [cytosol] + ala-L-asp-L [cytosol]. oligopeptide-transporting ATPase (EC 3.6.3.23, 3.A.1.5.-), encoded by 109790_._30_._peg_._1336 or 109790_._30_._peg_._1334 or 109790_._30_._peg_._1337 or (109790_._30_._peg_._1331 or 109790_._30_._peg_._1332).
- H2O [cytosol] + ATP [cytosol] + Gly-Phe [extracellular] → ADP [cytosol] + Phosphate [cytosol] + H+ [cytosol] + Gly-Phe [cytosol]. Gly-Phe ABC transporters (EC 3.A.1.5.-), encoded by 109790_._30_._peg_._1336 or 109790_._30_._peg_._1334 or 109790_._30_._peg_._1337 or (109790_._30_._peg_._1331 or 109790_._30_._peg_._1332).
- H+ [extracellular] + D-Serine [extracellular] ⇌ H+ [cytosol] + D-Serine [cytosol]. D-serine transport via proton symport (EC 2.A.3.1.-), encoded by 109790_._30_._peg_._350.
- L-Serine [extracellular] + H+ [extracellular] ⇌ L-Serine [cytosol] + H+ [cytosol]. SERt2 (EC 2.A.42.-.-), encoded by 109790_._30_._peg_._350.
- H2O [cytosol] + ATP [cytosol] + D-Methionine [extracellular] → ADP [cytosol] + Phosphate [cytosol] + H+ [cytosol] + D-Methionine [cytosol]. D-methionine transport via ABC system (EC 7.4.2.j), encoded by 109790_._30_._peg_._88 and 109790_._30_._peg_._90.
- H2O [cytosol] + ATP [cytosol] + Gly-Cys [extracellular] → ADP [cytosol] + Phosphate [cytosol] + H+ [cytosol] + Gly-Cys [cytosol]. Gly-Cys ABC transporters (EC 3.A.1.5.-), encoded by 109790_._30_._peg_._1336 or 109790_._30_._peg_._1334 or 109790_._30_._peg_._1337 or (109790_._30_._peg_._1331 or 109790_._30_._peg_._1332).
- H+ [extracellular] + XAN [extracellular] ⇌ H+ [cytosol] + XAN [cytosol]. Xanthine ion-coupled transport (EC 2.A.40.-.-), encoded by 109790_._30_._peg_._311 or 109790_._30_._peg_._952.
- H2O [cytosol] + ATP [cytosol] + Gly-Gln [extracellular] → ADP [cytosol] + Phosphate [cytosol] + H+ [cytosol] + Gly-Gln [cytosol]. oligopeptide-transporting ATPase (EC 3.6.3.23, 3.A.1.5.-), encoded by 109790_._30_._peg_._1336 or 109790_._30_._peg_._1334 or 109790_._30_._peg_._1337 or (109790_._30_._peg_._1331 or 109790_._30_._peg_._1332).
- H+ [extracellular] + D-Alanine [extracellular] ⇌ H+ [cytosol] + D-Alanine [cytosol]. D-alanine transport via proton symport (EC 2.A.3.1.-), encoded by 109790_._30_._peg_._350 or 109790_._30_._peg_._350.
- H2O [cytosol] + ATP [cytosol] + Thyminose [extracellular] → ADP [cytosol] + Phosphate [cytosol] + H+ [cytosol] + Thyminose [cytosol]. monosaccharide-transporting ATPase (EC 3.6.3.17), encoded by 109790_._30_._peg_._401 and 109790_._30_._peg_._402 and 109790_._30_._peg_._403.
- Phosphate [cytosol] + H+ [cytosol] → Phosphate [extracellular] + H+ [extracellular]. Inorganic phosphate transporter (EC 2.A.20.-.-), encoded by 109790_._30_._peg_._1408.
- H2O [cytosol] + ATP [cytosol] + Gly-Tyr [extracellular] → ADP [cytosol] + Phosphate [cytosol] + H+ [cytosol] + Gly-Tyr [cytosol]. Gly-Try ABC transporters (EC 3.A.1.5.-), encoded by 109790_._30_._peg_._1336 or 109790_._30_._peg_._1334 or 109790_._30_._peg_._1337 or (109790_._30_._peg_._1331 or 109790_._30_._peg_._1332).
- H2O [cytosol] + ATP [cytosol] + fe3 [extracellular] → ADP [cytosol] + Phosphate [cytosol] + H+ [cytosol] + fe3 [cytosol]. ATP phosphohydrolase (ferric-ion-transporting) (EC 3.6.3.30, 7.2.2.e), no gene assigned.
- H+ [cytosol] + Na+ [extracellular] ⇌ H+ [extracellular] + Na+ [cytosol]. Proton sodium antiport, encoded by 109790_._30_._peg_._1140 or 109790_._30_._peg_._1140.
- Co2+ [cytosol] ⇌ Co2+ [extracellular]. cobalt transport in/out via permease (no H+), encoded by 109790_._30_._peg_._1073.
- H2O [cytosol] + ATP [cytosol] + L-Methionine S-oxide [extracellular] → ADP [cytosol] + Phosphate [cytosol] + H+ [cytosol] + L-Methionine S-oxide [cytosol]. L-methionine S-oxide transport via ABC system, encoded by 109790_._30_._peg_._88 and 109790_._30_._peg_._90.
- H2O [cytosol] + ATP [cytosol] + Hg2+ [cytosol] → ADP [cytosol] + Phosphate [cytosol] + H+ [cytosol] + Hg2+ [extracellular]. Mercury (Hg+2) ABC transporter, encoded by 109790_._30_._peg_._474.
- H2O [cytosol] + ATP [cytosol] + Ala-Leu [extracellular] → ADP [cytosol] + Phosphate [cytosol] + H+ [cytosol] + Ala-Leu [cytosol]. oligopeptide-transporting ATPase (EC 3.6.3.23, 3.A.1.5.-), encoded by 109790_._30_._peg_._1336 or 109790_._30_._peg_._1334 or 109790_._30_._peg_._1337 or (109790_._30_._peg_._1331 or 109790_._30_._peg_._1332).
- H2O [cytosol] + ATP [cytosol] + gly-asp-L [extracellular] → ADP [cytosol] + Phosphate [cytosol] + H+ [cytosol] + gly-asp-L [cytosol]. oligopeptide-transporting ATPase (EC 3.6.3.23), encoded by 109790_._30_._peg_._1336 or 109790_._30_._peg_._1334 or 109790_._30_._peg_._1337 or (109790_._30_._peg_._1331 or 109790_._30_._peg_._1332).
- H+ [extracellular] + HYXN [extracellular] ⇌ H+ [cytosol] + HYXN [cytosol]. Hypoxanthine ion-coupled transport, encoded by 109790_._30_._peg_._1123 or 109790_._30_._peg_._1124.
- H2O [cytosol] + ATP [cytosol] + gly-pro-L [extracellular] → ADP [cytosol] + Phosphate [cytosol] + H+ [cytosol] + gly-pro-L [cytosol]. Dipeptide transport via ABC system (gly-pro-L) (EC 3.A.1.5.-), encoded by 109790_._30_._peg_._1336 or 109790_._30_._peg_._1334 or 109790_._30_._peg_._1337 or (109790_._30_._peg_._1331 or 109790_._30_._peg_._1332).
- H2O [cytosol] + ATP [cytosol] + Gly-Leu [extracellular] → ADP [cytosol] + Phosphate [cytosol] + H+ [cytosol] + Gly-Leu [cytosol]. Gly-Leu ABC transporters (EC 3.A.1.5.-), encoded by 109790_._30_._peg_._1336 or 109790_._30_._peg_._1334 or 109790_._30_._peg_._1337 or (109790_._30_._peg_._1331 or 109790_._30_._peg_._1332).
- O2 [extracellular] ⇌ O2 [cytosol]. O2 transport via diffusion, no gene assigned.
- H2O [cytosol] + ATP [cytosol] + gly-glu-L [extracellular] → ADP [cytosol] + Phosphate [cytosol] + H+ [cytosol] + gly-glu-L [cytosol]. Dipeptide transport via ABC system (gly-glu), encoded by 109790_._30_._peg_._1336 or 109790_._30_._peg_._1334 or 109790_._30_._peg_._1337 or (109790_._30_._peg_._1331 or 109790_._30_._peg_._1332).
- H2O [cytosol] + ATP [cytosol] + Ala-Gln [extracellular] → ADP [cytosol] + Phosphate [cytosol] + H+ [cytosol] + Ala-Gln [cytosol]. oligopeptide-transporting ATPase (EC 3.6.3.23, 3.A.1.5.-), encoded by 109790_._30_._peg_._1336 or 109790_._30_._peg_._1334 or 109790_._30_._peg_._1337 or (109790_._30_._peg_._1331 or 109790_._30_._peg_._1332).
- H+ [extracellular] + Uracil [extracellular] ⇌ H+ [cytosol] + Uracil [cytosol]. Uracil permease (EC 2.A.40.-.-), encoded by 109790_._30_._peg_._284.
- H2O [cytosol] + ATP [cytosol] + L-Glutamine [extracellular] → ADP [cytosol] + Phosphate [cytosol] + L-Glutamine [cytosol] + H+ [cytosol]. ATP phosphohydrolase (polar-amino-acid-importing) (EC 3.6.3.21, 7.4.2.1), encoded by 109790_._30_._peg_._268.
- H2O [cytosol] + ATP [cytosol] + met-L-ala-L [extracellular] → ADP [cytosol] + Phosphate [cytosol] + H+ [cytosol] + met-L-ala-L [cytosol]. Dipeptide transport via ABC system (met-ala) (EC 3.A.1.5.-), encoded by 109790_._30_._peg_._1336 or 109790_._30_._peg_._1334 or 109790_._30_._peg_._1337 or (109790_._30_._peg_._1331 or 109790_._30_._peg_._1332).
- H2O [cytosol] + ATP [cytosol] + gly-asn-L [extracellular] → ADP [cytosol] + Phosphate [cytosol] + H+ [cytosol] + gly-asn-L [cytosol]. Dipeptide transport via ABC system (gly-asn) (EC 3.A.1.5.-), encoded by 109790_._30_._peg_._1336 or 109790_._30_._peg_._1334 or 109790_._30_._peg_._1337 or (109790_._30_._peg_._1331 or 109790_._30_._peg_._1332).
- K+ [extracellular] ⇌ K+ [cytosol]. Potassium uptake (EC 1.A.1.-.-), encoded by 109790_._30_._peg_._1006.
- H2O [cytosol] + ATP [cytosol] + Ala-His [extracellular] → ADP [cytosol] + Phosphate [cytosol] + H+ [cytosol] + Ala-His [cytosol]. oligopeptide-transporting ATPase (EC 3.6.3.23, 3.A.1.5.-), encoded by 109790_._30_._peg_._1336 or 109790_._30_._peg_._1334 or 109790_._30_._peg_._1337 or (109790_._30_._peg_._1331 or 109790_._30_._peg_._1332).
- H2O [cytosol] + ATP [cytosol] + Thiamin [extracellular] → ADP [cytosol] + Phosphate [cytosol] + H+ [cytosol] + Thiamin [cytosol]. thiamine transport via ABC system (EC 7.6.2.p), encoded by 109790_._30_._peg_._1599 and 109790_._30_._peg_._1600.
- CO2 [extracellular] ⇌ CO2 [cytosol]. CO2 transporter via diffusion, no gene assigned.
- Nicotinamide ribonucleotide [extracellular] → Nicotinamide ribonucleotide [cytosol]. NMN permease, no gene assigned.
- H2O [cytosol] + ATP [cytosol] + meso-2,6-Diaminopimelate [extracellular] → ADP [cytosol] + Phosphate [cytosol] + H+ [cytosol] + meso-2,6-Diaminopimelate [cytosol]. M-diaminopimelic acid ABC transport (EC 7.4.2.-), no gene assigned.
- Sulfate [extracellular] + H+ [extracellular] → Sulfate [cytosol] + H+ [cytosol]. sulfate transport in via proton symport (EC 2.A.53.-.-), no gene assigned.
- H+ [extracellular] + L-Isoleucine [extracellular] → H+ [cytosol] + L-Isoleucine [cytosol]. Branched chain amino acid:H+ symporter (Isoleucine), no gene assigned.
- H+ [extracellular] + Putrescine [extracellular] → H+ [cytosol] + Putrescine [cytosol]. Transport of putrescine, extracellular, no gene assigned.
- H+ [extracellular] + Riboflavin [extracellular] → H+ [cytosol] + Riboflavin [cytosol]. riboflavin transport in via proton symport, no gene assigned.
- PAN [extracellular] + Na+ [extracellular] → PAN [cytosol] + Na+ [cytosol]. Pantothenate sodium symporter, no gene assigned.
- Mn2+ [extracellular] + H+ [extracellular] → Mn2+ [cytosol] + H+ [cytosol]. manganese transport in via proton symport (EC 2.A.55.-.-), no gene assigned.
- H+ [extracellular] + Folate [extracellular] → H+ [cytosol] + Folate [cytosol]. folate transport via proton simport, no gene assigned.
- H+ [extracellular] + L-Valine [extracellular] → H+ [cytosol] + L-Valine [cytosol]. L-valine transport in via proton symport, no gene assigned.
- L-Lysine [extracellular] + H+ [extracellular] → L-Lysine [cytosol] + H+ [cytosol]. L-lysine reversible transport via proton symport, no gene assigned.
- NAD [cytosol] + 2.8 H+ [extracellular] + 2-Demethylmenaquinol 8 [cytosol] → NADH [cytosol] + 3.8 H+ [cytosol] + 2-Demethylmenaquinone 8 [cytosol]. NADH dehydrogenase (demethylmenaquinone-8 & 2.8 protons) (EC 1.6.5.3), no gene assigned.
- H+ [extracellular] + ocdca [extracellular] → H+ [cytosol] + ocdca [cytosol]. Octadecanoate transport via proton symport, no gene assigned.
- L-Tryptophan [extracellular] + H+ [extracellular] → L-Tryptophan [cytosol] + H+ [cytosol]. L-tryptophan transport in via proton symport (EC 2.A.3.1.-), no gene assigned.
- Ca2+ [extracellular] + H+ [cytosol] → Ca2+ [cytosol] + H+ [extracellular]. calcium transport in/out via proton antiporter (EC 2.A.19.-.-), no gene assigned.
- L-Arginine [extracellular] + H+ [extracellular] → L-Arginine [cytosol] + H+ [cytosol]. ARGt2, no gene assigned.
- Menaquinone 7 [extracellular] → Menaquinone 7 [cytosol]. Menaquinone transport, no gene assigned.
- Cl- [extracellular] → Cl- [cytosol]. chlorideion transport out via diffusion, no gene assigned.
- H2O [cytosol] + ATP [cytosol] + Heme [extracellular] → ADP [cytosol] + Phosphate [cytosol] + Heme [cytosol] + H+ [cytosol]. Heme transport via ABC system, no gene assigned.
- H2O [cytosol] + ATP [cytosol] + Spermidine [extracellular] → ADP [cytosol] + Phosphate [cytosol] + H+ [cytosol] + Spermidine [cytosol]. spermidine transport via ABC system (EC 3.6.3.31), no gene assigned.
- H2O [cytosol] + ATP [cytosol] + Cu2+ [extracellular] → ADP [cytosol] + Phosphate [cytosol] + Cu2+ [cytosol] + H+ [cytosol]. Copper transport via ABC system, encoded by 109790_._30_._peg_._474.
- H2O [cytosol] + ATP [cytosol] + Cu2+ [cytosol] → ADP [cytosol] + Phosphate [cytosol] + Cu2+ [extracellular] + H+ [cytosol]. Copper-transporting ATPase (EC 3.6.3.-, 3.6.3.4, 3.A.3.-.-), encoded by 109790_._30_._peg_._474.
- H2O [cytosol] + ATP [cytosol] + Mg [extracellular] → ADP [cytosol] + Phosphate [cytosol] + H+ [cytosol] + Mg [cytosol]. Mg2+-importing ATPase (EC 3.6.3.2, 7.2.2.m), no gene assigned.
- Mg [cytosol] ⇌ Mg [extracellular]. magnesium transport in/out via permease (no H+) (EC 1.A.35.-.-), encoded by 109790_._30_._peg_._1073.
- H2O [cytosol] + ATP [cytosol] + D-Ribose [extracellular] → ADP [cytosol] + Phosphate [cytosol] + H+ [cytosol] + D-Ribose [cytosol]. monosaccharide-transporting ATPase (EC 3.6.3.17), encoded by 109790_._30_._peg_._401 and 109790_._30_._peg_._402 and 109790_._30_._peg_._403.
- H2O [cytosol] + ATP [cytosol] + D-Ribose [cytosol] → ADP [cytosol] + Phosphate [cytosol] + H+ [cytosol] + D-Ribose [extracellular]. D-ribose transport out via ABC system (EC 3.A.1.2.-), encoded by 109790_._30_._peg_._401 and 109790_._30_._peg_._402 and 109790_._30_._peg_._403.